Fatty acid biosynthesis in Pseudomonas luteola
Subsystem of 47886.11 (emmamglass/ProbioticsAndWomensHealth), a genome-scale metabolic model of Pseudomonas luteola. It holds 41 reactions and 28 genes.
The model file names no subsystems; reactions are grouped by the subsystem or pathway that their identifiers have in BiGG, VMH, KEGG or MetaCyc, so a group may be only a fragment of its pathway.
The model names genes by KEGG entries, such as plul:FOB45_20025. These are probably homologs, not this organism's own genes.

- H2CO3 + ATP + Acetyl-CoA -> Malonyl-CoA + ADP + Phosphate + H+ in the cytosol. ACCOACr (EC 6.4.1.2), encoded by plul:FOB45_20025 or plul:FOB45_09840 or plul:FOB45_12310 or plul:FOB45_09845.
- H+ + Malonyl-CoA + ACP <-> CoA + Malonyl-acyl-carrierprotein- in the cytosol. FabD (EC 2.3.1.39, 2.3.1.85, 2.3.1.86), encoded by plul:FOB45_18340.
- Butyryl-ACP + Malonyl-acyl-carrierprotein- <-> 3-Oxohexanoyl-[acp] + CO2 + ACP in the cytosol. 3-oxo-hexanoyl-[acyl-carrier protein] synthase (EC 2.3.1.179, 2.3.1.180, 2.3.1.41), encoded by plul:FOB45_17815 or plul:FOB45_18325.
- NADP + D-3-Hydroxyhexanoyl-[acp] <-> NADPH + 3-Oxohexanoyl-[acp] in the cytosol. 3-Hydroxyhexanoyl-[Acyl-Carrier Protein] Reductase (EC 1.1.1.100, 2.3.1.85, 2.3.1.86), encoded by plul:FOB45_18335 or bfn:OI25_3690 or dwd:DSCW_59060 or mhua:MCHK_4529 or dwd:DSCW_59070 or coh:EAV92_18550 or brk:CWS35_28320 or lpav:PLANPX_3742 or hqi:H9L05_06265 or plul:FOB45_08445 or miq:B5D77_10445 or plul:FOB45_15445 or btc:CT43_CH3310.
- Myristoyl-ACP + Malonyl-acyl-carrierprotein- <-> 3-oxohexadecanoyl-acp + CO2 + ACP in the cytosol. 3-oxoacyl-[acyl-carrier-protein] synthase (EC 2.3.1.179, 2.3.1.180, 2.3.1.41), encoded by plul:FOB45_17815 or plul:FOB45_18325.
- NADP + 2 H+ + R-3-hydroxypalmitoyl-acyl-carrierprotein- <-> NADPH + 3-oxohexadecanoyl-acp in the cytosol. (3R)-3-Hydroxypalmitoyl-[acyl-carrier-protein]:NADP+ oxidoreductase (EC 1.1.1.100, 2.3.1.85, 2.3.1.86), encoded by plul:FOB45_18335 or bfn:OI25_3690 or dwd:DSCW_59060 or mhua:MCHK_4529 or dwd:DSCW_59070 or coh:EAV92_18550 or brk:CWS35_28320 or lpav:PLANPX_3742 or hqi:H9L05_06265 or plul:FOB45_08445 or miq:B5D77_10445 or plul:FOB45_15445 or btc:CT43_CH3310.
- Octanoyl-ACP + Malonyl-acyl-carrierprotein- <-> 3-oxodecanoyl-acp + CO2 + ACP in the cytosol. 3-oxo-decanoyl-[acyl-carrier protein] synthase (EC 2.3.1.179, 2.3.1.180, 2.3.1.41), encoded by plul:FOB45_17815 or plul:FOB45_18325.
- NADP + (R)-3-Hydroxydecanoyl-[acyl-carrier protein] <-> NADPH + H+ + 3-oxodecanoyl-acp in the cytosol. (3R)-3-Hydroxydecanoyl-[acyl-carrier-protein]:NADP+ oxidoreductase (EC 1.1.1.100, 2.3.1.85, 2.3.1.86), encoded by plul:FOB45_18335 or bfn:OI25_3690 or dwd:DSCW_59060 or mhua:MCHK_4529 or dwd:DSCW_59070 or coh:EAV92_18550 or brk:CWS35_28320 or lpav:PLANPX_3742 or hqi:H9L05_06265 or plul:FOB45_08445 or miq:B5D77_10445 or plul:FOB45_15445 or btc:CT43_CH3310.
- Dodecanoyl-ACP + Malonyl-acyl-carrierprotein- <-> 3-oxotetradecanoyl-acp + CO2 + ACP in the cytosol. Beta-Ketoacyl-Acp Synthetase (EC 2.3.1.179, 2.3.1.180, 2.3.1.41), encoded by plul:FOB45_17815 or plul:FOB45_18325.
- NADP + HMA <-> NADPH + 3-oxotetradecanoyl-acp in the cytosol. 3-Oxo-Meristoyl-[Acyl-Carrier Protein] Reductase (EC 1.1.1.100, 2.3.1.85, 2.3.1.86), encoded by plul:FOB45_18335 or bfn:OI25_3690 or dwd:DSCW_59060 or mhua:MCHK_4529 or dwd:DSCW_59070 or coh:EAV92_18550 or brk:CWS35_28320 or lpav:PLANPX_3742 or hqi:H9L05_06265 or plul:FOB45_08445 or miq:B5D77_10445 or plul:FOB45_15445 or btc:CT43_CH3310.
- Hexanoyl-ACP + H+ + Malonyl-acyl-carrierprotein- <-> 3-oxooctanoyl-acp + CO2 + ACP in the cytosol. 3-oxo-octanoyl-[acyl-carrier protein] synthase (EC 2.3.1.179, 2.3.1.180, 2.3.1.41), encoded by plul:FOB45_17815 or plul:FOB45_18325.
- NADP + (R)-3-Hydroxyoctanoyl-[acyl-carrier protein] <-> NADPH + H+ + 3-oxooctanoyl-acp in the cytosol. (3R)-3-Hydroxyoctanoyl-[acyl-carrier-protein]:NADP+ oxidoreductase (EC 1.1.1.100, 2.3.1.85, 2.3.1.86), encoded by plul:FOB45_18335 or bfn:OI25_3690 or dwd:DSCW_59060 or mhua:MCHK_4529 or dwd:DSCW_59070 or coh:EAV92_18550 or brk:CWS35_28320 or lpav:PLANPX_3742 or hqi:H9L05_06265 or plul:FOB45_08445 or miq:B5D77_10445 or plul:FOB45_15445 or btc:CT43_CH3310.
- Acetyl-ACP + Malonyl-acyl-carrierprotein- <-> Acetoacetyl-ACP + CO2 + ACP in the cytosol. Acetoacetyl-[Acyl-Carrier Protein] Synthase (EC 2.3.1.179, 2.3.1.180, 2.3.1.41), encoded by plul:FOB45_17815 or plul:FOB45_18325.
- NADP + (R)-3-Hydroxybutanoyl-[acyl-carrier protein] <-> NADPH + Acetoacetyl-ACP in the cytosol. (3R)-3-Hydroxybutanoyl-[acyl-carrier protein]:NADP+ oxidoreductase (EC 1.1.1.100, 2.3.1.85, 2.3.1.86), encoded by plul:FOB45_18335 or bfn:OI25_3690 or dwd:DSCW_59060 or mhua:MCHK_4529 or dwd:DSCW_59070 or coh:EAV92_18550 or brk:CWS35_28320 or lpav:PLANPX_3742 or hqi:H9L05_06265 or plul:FOB45_08445 or miq:B5D77_10445 or plul:FOB45_15445 or btc:CT43_CH3310.
- Decanoyl-ACP + Malonyl-acyl-carrierprotein- <-> 3-oxododecanoyl-acp + CO2 + ACP in the cytosol. 3-oxo-dodecanoyl-[acyl-carrier protein] synthase (EC 2.3.1.179, 2.3.1.180, 2.3.1.41), encoded by plul:FOB45_17815 or plul:FOB45_18325.
- NADP + D-3-Hydroxydodecanoyl-[acp] <-> NADPH + 3-oxododecanoyl-acp in the cytosol. 3-Oxo-Dodecanoyl-[Acyl-Carrier Protein] Reductase (EC 1.1.1.100, 2.3.1.85, 2.3.1.86), encoded by plul:FOB45_18335 or bfn:OI25_3690 or dwd:DSCW_59060 or mhua:MCHK_4529 or dwd:DSCW_59070 or coh:EAV92_18550 or brk:CWS35_28320 or lpav:PLANPX_3742 or hqi:H9L05_06265 or plul:FOB45_08445 or miq:B5D77_10445 or plul:FOB45_15445 or btc:CT43_CH3310.
- hexadecanoyl-acp + H+ + Malonyl-acyl-carrierprotein- <-> 3-Oxostearoyl-[acp] + CO2 + ACP in the cytosol. 3-Oxoacyl-[Acyl-Carrier-Protein] Synthase Homolog (EC 2.3.1.-, 2.3.1.179, 2.3.1.41), encoded by plul:FOB45_17815 or plul:FOB45_18325.
- H2O + Decanoyl-ACP <-> Decanoate + H+ + ACP in the cytosol. fatty-acyl-ACP hydrolase (EC 3.1.2.-, 3.1.2.14), no gene assigned.
- Palmitate + ATP + CoA -> PPi + AMP + H+ + Palmitoyl-CoA in the cytosol. Acyl-Coenzyme A Ligase (EC 6.2.1.3), encoded by pih:UB51_18945 or plul:FOB45_11405 or bmal:DM55_4795 or dps:DP0555 or bgm:CAL15_20670.
- (R)-3-Hydroxyoctanoyl-[acyl-carrier protein] <-> (2E)-Octenoyl-[acp] + H2O in the cytosol. Fatty-Acid Synthase (EC 2.3.1.85, 2.3.1.86, 4.2.1.58), encoded by plul:FOB45_17810 or plul:FOB45_20050.
- NADPH + H+ + (2E)-Octenoyl-[acp] <-> NADP + Octanoyl-ACP in the cytosol. Enoyl-[Acyl-Carrier-Protein] Reductase (Nadph) (N-C8:0) (EC 1.3.1.10, 1.3.1.39, 2.3.1.85), encoded by plul:FOB45_12685.
- NAD + Octanoyl-ACP <-> NADH + H+ + (2E)-Octenoyl-[acp] in the cytosol. Trans Oct-2-Enoyl-[Acp] Reductase (EC 1.3.1.9, 2.3.1.86), encoded by plul:FOB45_12685.
- D-3-Hydroxyhexanoyl-[acp] <-> (2E)-Hexenoyl-[acp] + H2O in the cytosol. Fatty-Acid Synthase (EC 2.3.1.85, 2.3.1.86, 4.2.1.58), encoded by plul:FOB45_17810 or plul:FOB45_20050.
- NADPH + H+ + (2E)-Hexenoyl-[acp] <-> NADP + Hexanoyl-ACP in the cytosol. Enoyl-[Acyl-Carrier-Protein] Reductase (Nadph) (N-C6:0) (EC 1.3.1.10, 1.3.1.39, 2.3.1.85), encoded by plul:FOB45_12685.
- NAD + Hexanoyl-ACP <-> NADH + H+ + (2E)-Hexenoyl-[acp] in the cytosol. Trans Hex-2-Enoyl-[Acp]-Reductase (EC 1.3.1.9, 2.3.1.86), encoded by plul:FOB45_12685.
- (R)-3-Hydroxydecanoyl-[acyl-carrier protein] <-> H2O + H+ + (2E)-Decenoyl-[acp] in the cytosol. Fatty-Acid Synthase (EC 2.3.1.85, 2.3.1.86, 4.2.1.58), encoded by plul:FOB45_17810 or plul:FOB45_20050.
- (2E)-Decenoyl-[acp] <-> cis-3-Decenoyl-[acyl-carrier protein] in the cytosol. decenoyl-[acyl-carrier-protein] delta2-trans-delta3-cis-isomerase (EC 5.3.3.14), encoded by plul:FOB45_17810.
- NAD + Decanoyl-ACP <-> NADH + 2 H+ + (2E)-Decenoyl-[acp] in the cytosol. 2enoyl-acp reductase (c10:0) (EC 1.3.1.9, 2.3.1.86), encoded by plul:FOB45_12685.
- NADPH + 2 H+ + (2E)-Decenoyl-[acp] <-> NADP + Decanoyl-ACP in the cytosol. Enoyl-[Acyl-Carrier-Protein] Reductase (Nadph) (N-C10:0) (EC 1.3.1.10, 2.3.1.85), encoded by plul:FOB45_12685.
- (R)-3-Hydroxybutanoyl-[acyl-carrier protein] <-> But-2-enoyl-[acyl-carrier protein] + H2O in the cytosol. Crotonoyl-[Acyl-Carrier-Protein] Hydratase (EC 4.2.1.58), encoded by plul:FOB45_17810 or plul:FOB45_20050.
- NAD + Butyryl-ACP <-> NADH + 2 H+ + But-2-enoyl-[acyl-carrier protein] in the cytosol. 2enoyl-acp reductase (c4:0) (EC 1.3.1.9, 2.3.1.86), encoded by plul:FOB45_12685.
- NADPH + 2 H+ + But-2-enoyl-[acyl-carrier protein] <-> NADP + Butyryl-ACP in the cytosol. Enoyl-[Acyl-Carrier-Protein] Reductase (Nadph) (N-C4:0) (EC 1.3.1.10), encoded by plul:FOB45_12685.
- D-3-Hydroxydodecanoyl-[acp] <-> (2E)-Dodecenoyl-[acp] + H2O in the cytosol. Fatty-Acid Synthase (EC 2.3.1.85, 2.3.1.86, 4.2.1.58), encoded by plul:FOB45_17810 or plul:FOB45_20050.
- NAD + Dodecanoyl-ACP <-> NADH + 2 H+ + (2E)-Dodecenoyl-[acp] in the cytosol. Trans Dodec-2-Enoyl-[Acp] Reductase (EC 1.3.1.9, 2.3.1.86), encoded by plul:FOB45_12685.
- NADPH + 2 H+ + (2E)-Dodecenoyl-[acp] <-> NADP + Dodecanoyl-ACP in the cytosol. Enoyl-[Acyl-Carrier-Protein] Reductase (Nadph) (N-C12:0) (EC 1.3.1.10, 1.3.1.39, 2.3.1.85), encoded by plul:FOB45_12685.
- HMA <-> (2E)-Tetradecenoyl-[acp] + H2O in the cytosol. Fatty-Acid Synthase (EC 2.3.1.85, 2.3.1.86, 4.2.1.59), encoded by plul:FOB45_17810 or plul:FOB45_20050.
- NAD + Myristoyl-ACP <-> NADH + 2 H+ + (2E)-Tetradecenoyl-[acp] in the cytosol. C-acyltransferase(decarboxylating, oxoacyl- and enoyl-reducing) (EC 1.3.1.9, 2.3.1.86), encoded by plul:FOB45_12685.
- NADP + Myristoyl-ACP <-> NADPH + 2 H+ + (2E)-Tetradecenoyl-[acp] in the cytosol. C-acyltransferase(decarboxylating, oxoacyl- and enoyl-reducing and (EC 1.3.1.10, 2.3.1.85), encoded by plul:FOB45_12685.
- R-3-hydroxypalmitoyl-acyl-carrierprotein- + 2 H+ <-> (2E)-Hexadecenoyl-[acp] + H2O in the cytosol. Fatty-Acid Synthase (EC 2.3.1.85, 2.3.1.86, 4.2.1.61), encoded by plul:FOB45_17810 or plul:FOB45_20050.
- NADPH + H+ + (2E)-Hexadecenoyl-[acp] <-> NADP + hexadecanoyl-acp in the cytosol. Hexadecanoyl-[Acyl-Carrier Protein:Malonyl-Coa (EC 1.3.1.10, 2.3.1.85), encoded by plul:FOB45_12685.
- NAD + hexadecanoyl-acp <-> NADH + H+ + (2E)-Hexadecenoyl-[acp] in the cytosol. 2enoyl-acp reductase (c16:0) (EC 1.3.1.9, 2.3.1.86), encoded by plul:FOB45_12685.